A KEGG organism pathway
Organism: Staphylococcus schleiferi 2317-03 (Prokaryotes > Bacteria > Bacilli > Staphylococcus) (part 4 of 6)
Projected from a reference pathway through KEGG orthologs, so not all of it need apply to this organism.

## Reaction sequence 60
4) D-erythro-3-Methylmalate <=> 2-Oxobutanoate. 2-Oxobutanoate + CO2 + NADH + H+ <=> D-erythro-3-Methylmalate + NAD+ (R00994, EC 1.1.1.85). Catalysed by 3-isopropylmalate dehydrogenase: RN70_04095.

## Reaction sequence 61
1) Nitrate <=> Nitrite. Nitrite + Acceptor + H2O <=> Nitrate + Reduced acceptor (R00798, EC 1.7.99.-). Catalysed by nitrate reductase / nitrite oxidoreductase, alpha subunit: narZ (RN70_02515); nitrate reductase / nitrite oxidoreductase, beta subunit: narH (RN70_02520); nitrate reductase gamma subunit: RN70_02530.
2) Nitrite <=> Ammonia. Ammonia + 3 NAD+ + 2 H2O <=> Nitrite + 3 NADH + 3 H+ (R00787, EC 1.7.1.4). Catalysed by nitrite reductase [NAD(P)H] small subunit: RN70_02505; nitrite reductase [NAD(P)H] large subunit: RN70_02500. Alternatively: Ammonia + 3 NADP+ + 2 H2O <=> Nitrite + 3 NADPH + 3 H+ (R00789, EC 1.7.1.4). Catalysed by nitrite reductase [NAD(P)H] small subunit: RN70_02505; nitrite reductase [NAD(P)H] large subunit: RN70_02500.

## Reaction sequence 62 (genes listed for only part of it)
1) Triacylglycerol <=> 1,2-Diacyl-sn-glycerol. Triacylglycerol + H2O <=> 1,2-Diacyl-sn-glycerol + Fatty acid (R02250, EC 3.1.1.3). Catalysed by triacylglycerol lipase: RN70_01530, RN70_02095, RN70_11945.
2) 1,2-Diacyl-sn-glycerol <=> 1-Acylglycerol. 1,2-Diacyl-sn-glycerol + H2O <=> 1-Acylglycerol + Fatty acid (R02687, EC 3.1.1.3). Catalysed by triacylglycerol lipase: RN70_01530, RN70_02095, RN70_11945.
3) 1-Acylglycerol <=> Glycerol. Reaction R01351. No gene is listed for this step.

## Further reactions
- (S)-3-Hydroxyhexadecanoyl-CoA <=> 3-Oxopalmitoyl-CoA. (S)-3-Hydroxyhexadecanoyl-CoA + NAD+ <=> 3-Oxopalmitoyl-CoA + NADH + H+ (R04737, EC 1.1.1.35). Catalysed by 3-hydroxyacyl-CoA dehydrogenase: RN70_01590.
- 3-Oxopalmitoyl-CoA <=> Tetradecanoyl-CoA + Acetyl-CoA. Tetradecanoyl-CoA + Acetyl-CoA <=> CoA + 3-Oxopalmitoyl-CoA (R03991, EC 2.3.1.16). Catalysed by acetyl-CoA acyltransferase: RN70_01585.
- (S)-3-Hydroxytetradecanoyl-CoA <=> 3-Oxotetradecanoyl-CoA. (S)-3-Hydroxytetradecanoyl-CoA + NAD+ <=> 3-Oxotetradecanoyl-CoA + NADH (R04739, EC 1.1.1.35). Catalysed by 3-hydroxyacyl-CoA dehydrogenase: RN70_01590.
- 3-Oxotetradecanoyl-CoA <=> Lauroyl-CoA + Acetyl-CoA. Lauroyl-CoA + Acetyl-CoA <=> CoA + 3-Oxotetradecanoyl-CoA (R03858, EC 2.3.1.16). Catalysed by acetyl-CoA acyltransferase: RN70_01585.
- (S)-3-Hydroxydodecanoyl-CoA <=> 3-Oxododecanoyl-CoA. (S)-3-Hydroxydodecanoyl-CoA + NAD+ <=> 3-Oxododecanoyl-CoA + NADH + H+ (R04741, EC 1.1.1.35). Catalysed by 3-hydroxyacyl-CoA dehydrogenase: RN70_01590.
- 3-Oxododecanoyl-CoA <=> Decanoyl-CoA + Acetyl-CoA. Decanoyl-CoA + Acetyl-CoA <=> CoA + 3-Oxododecanoyl-CoA (R04742, EC 2.3.1.16). Catalysed by acetyl-CoA acyltransferase: RN70_01585.
- (S)-Hydroxydecanoyl-CoA <=> 3-Oxodecanoyl-CoA. (S)-Hydroxydecanoyl-CoA + NAD+ <=> 3-Oxodecanoyl-CoA + NADH + H+ (R04743, EC 1.1.1.35). Catalysed by 3-hydroxyacyl-CoA dehydrogenase: RN70_01590.
- 3-Oxodecanoyl-CoA <=> Octanoyl-CoA + Acetyl-CoA. Octanoyl-CoA + Acetyl-CoA <=> CoA + 3-Oxodecanoyl-CoA (R03778, EC 2.3.1.16). Catalysed by acetyl-CoA acyltransferase: RN70_01585.
- (S)-3-Hydroxyoctanoyl-CoA <=> 3-Oxooctanoyl-CoA. (S)-3-Hydroxyoctanoyl-CoA + NAD+ <=> 3-Oxooctanoyl-CoA + NADH + H+ (R04745, EC 1.1.1.35). Catalysed by 3-hydroxyacyl-CoA dehydrogenase: RN70_01590.
- 3-Oxooctanoyl-CoA <=> Hexanoyl-CoA + Acetyl-CoA. Hexanoyl-CoA + Acetyl-CoA <=> CoA + 3-Oxooctanoyl-CoA (R04747, EC 2.3.1.16). Catalysed by acetyl-CoA acyltransferase: RN70_01585.
- (S)-Hydroxyhexanoyl-CoA <=> 3-Oxohexanoyl-CoA. (S)-Hydroxyhexanoyl-CoA + NAD+ <=> 3-Oxohexanoyl-CoA + NADH + H+ (R04748, EC 1.1.1.35). Catalysed by 3-hydroxyacyl-CoA dehydrogenase: RN70_01590.
- 3-Oxohexanoyl-CoA <=> Butanoyl-CoA + Acetyl-CoA. Acetyl-CoA + Butanoyl-CoA <=> CoA + 3-Oxohexanoyl-CoA (R01177, EC 2.3.1.16, 2.3.1.9). Catalysed by acetyl-CoA C-acetyltransferase: RN70_11105; acetyl-CoA acyltransferase: RN70_01585.
- (S)-3-Hydroxybutanoyl-CoA <=> Acetoacetyl-CoA. (S)-3-Hydroxybutanoyl-CoA + NAD+ <=> Acetoacetyl-CoA + NADH + H+ (R01975, EC 1.1.1.35). Catalysed by 3-hydroxyacyl-CoA dehydrogenase: RN70_01590.
- Acetoacetyl-CoA <=> Acetyl-CoA. 2 Acetyl-CoA <=> CoA + Acetoacetyl-CoA (R00238, EC 2.3.1.16, 2.3.1.9). Catalysed by acetyl-CoA C-acetyltransferase: RN70_11105; acetyl-CoA acyltransferase: RN70_01585.
- Propenoyl-CoA <=> Propanoyl-CoA. Propanoyl-CoA + NADP+ <=> Propenoyl-CoA + NADPH + H+ (R00919, EC 1.3.1.-). Catalysed by acrylyl-CoA reductase (NADPH): RN70_02635.
- 2-Hydroxymuconate <=> gamma-Oxalocrotonate (R03966, EC 5.3.2.6). Catalysed by 4-oxalocrotonate tautomerase: RN70_07280.
- Acetaldehyde <=> Acetyl-CoA. Acetaldehyde + CoA + NAD+ <=> Acetyl-CoA + NADH + H+ (R00228, EC 1.2.1.10). Catalysed by acetaldehyde dehydrogenase / alcohol dehydrogenase: RN70_01040.
- 2-Hydroxy-5-methyl-cis,cis-muconate <=> 2-Oxo-5-methyl-cis-muconate (R05389, EC 5.3.2.6). Catalysed by 4-oxalocrotonate tautomerase: RN70_07280.
- 3-Oxo-OPC8-CoA <=> OPC6-CoA. OPC6-CoA + Acetyl-CoA <=> CoA + 3-Oxo-OPC8-CoA (R07891, EC 2.3.1.16). Catalysed by acetyl-CoA acyltransferase: RN70_01585.
- 3-Oxo-OPC6-CoA <=> OPC4-CoA. OPC4-CoA + Acetyl-CoA <=> CoA + 3-Oxo-OPC6-CoA (R07895, EC 2.3.1.16). Catalysed by acetyl-CoA acyltransferase: RN70_01585.
- 3-Oxo-OPC4-CoA <=> (+)-7-Isojasmonic acid CoA. (+)-7-Isojasmonic acid CoA + Acetyl-CoA <=> CoA + 3-Oxo-OPC4-CoA (R07899, EC 2.3.1.16). Catalysed by acetyl-CoA acyltransferase: RN70_01585.
- 2-Oxoglutarate <=> L-Glutamate. L-Glutamate + NADP+ + H2O <=> 2-Oxoglutarate + Ammonia + NADPH + H+ (R00248, EC 1.4.1.13). Catalysed by glutamate synthase (NADPH) large chain: RN70_11745; glutamate synthase (NADPH) small chain: RN70_11740.
- D-Erythrose 4-phosphate + Glycerone phosphate <=> Sedoheptulose 1,7-bisphosphate. Sedoheptulose 1,7-bisphosphate <=> Glycerone phosphate + D-Erythrose 4-phosphate (R01829, EC 4.1.2.13). Catalysed by fructose-bisphosphate aldolase, class I: RN70_01735; fructose-bisphosphate aldolase, class II: RN70_03755.
- 5'-Methylthioadenosine <=> 5-Methylthio-D-ribose. 5'-Methylthioadenosine + H2O <=> Adenine + 5-Methylthio-D-ribose (R01401, EC 3.2.2.9). Catalysed by adenosylhomocysteine nucleosidase: RN70_05940.
- 5'-Methylthioadenosine <=> S-Methyl-5-thio-D-ribose 1-phosphate. 5'-Methylthioadenosine + Orthophosphate <=> Adenine + S-Methyl-5-thio-D-ribose 1-phosphate (R01402, EC 2.4.2.28). Catalysed by purine-nucleoside/S-methyl-5'-thioadenosine phosphorylase / adenosine deaminase: RN70_08415.
- Sirohydrochlorin <=> Cobalt-sirohydrochlorin. Sirohydrochlorin + Cobalt ion <=> Cobalt-sirohydrochlorin + 2 H+ (R05807, EC 4.99.1.3). Catalysed by sirohydrochlorin cobaltochelatase: RN70_02490.
- 5-Oxopentanoate <=> Glutarate. 5-Oxopentanoate + NAD+ + H2O <=> Glutarate + NADH + H+ (R02401, EC 1.2.1.20). Catalysed by succinate-semialdehyde dehydrogenase / glutarate-semialdehyde dehydrogenase: gabD (RN70_01950).
- Glutaryl-CoA <=> Crotonoyl-CoA. Glutaryl-CoA + Electron-transferring flavoprotein <=> Crotonoyl-CoA + Reduced electron-transferring flavoprotein + CO2 (R02488, EC 1.3.8.6). Catalysed by glutaryl-CoA dehydrogenase: RN70_01595.
- Hydroxypyruvate <=> D-Glycerate. D-Glycerate + NAD+ <=> Hydroxypyruvate + NADH + H+ (R01388, EC 1.1.1.26). Catalysed by glyoxylate reductase: RN70_09580.
- D-Glycerate <=> 2-Phospho-D-glycerate. D-Glycerate + ATP <=> 2-Phospho-D-glycerate + ADP (R08572, EC 2.7.1.165). Catalysed by glycerate 2-kinase: RN70_02365, RN70_10310.
- 2-Phosphoglycolate <=> Glycolate. 2-Phosphoglycolate + H2O <=> Glycolate + Orthophosphate (R01334, EC 3.1.3.18). Catalysed by phosphoglycolate phosphatase: RN70_11185.
- Uridine <=> alpha-D-Ribose 1-phosphate. Uridine + Orthophosphate <=> Uracil + alpha-D-Ribose 1-phosphate (R01876, EC 2.4.2.2). Catalysed by pyrimidine-nucleoside phosphorylase: deoA (RN70_03690).
- Guanosine <=> alpha-D-Ribose 1-phosphate. Guanosine + Orthophosphate <=> Guanine + alpha-D-Ribose 1-phosphate (R02147, EC 2.4.2.1). Catalysed by purine-nucleoside phosphorylase: RN70_03685; purine-nucleoside/S-methyl-5'-thioadenosine phosphorylase / adenosine deaminase: RN70_08415.
- 2-Methoxy-6-all-trans-polyprenyl-1,4-benzoquinol <=> 5-Methoxy-2-methyl-3-(all-trans-polyprenyl)benzene-1,4-diol. S-Adenosyl-L-methionine + 2-Methoxy-6-all-trans-polyprenyl-1,4-benzoquinol <=> S-Adenosyl-L-homocysteine + 5-Methoxy-2-methyl-3-(all-trans-polyprenyl)benzene-1,4-diol (R09737, EC 2.1.1.201). Catalysed by demethylmenaquinone methyltransferase / 2-methoxy-6-polyprenyl-1,4-benzoquinol methylase: RN70_06560.
- N-Succinyl-LL-2,6-diaminoheptanedioate <=> LL-2,6-Diaminoheptanedioate. N-Succinyl-LL-2,6-diaminoheptanedioate + H2O <=> Succinate + LL-2,6-Diaminoheptanedioate (R02734, EC 3.5.1.18). Catalysed by succinyl-diaminopimelate desuccinylase: RN70_05265.
- (3S)-3-Hydroxyadipyl-CoA <=> 3-Oxoadipyl-CoA. (3S)-3-Hydroxyadipyl-CoA + NAD+ <=> 3-Oxoadipyl-CoA + NADH + H+ (R06941, EC 1.1.1.157). Catalysed by 3-hydroxybutyryl-CoA dehydrogenase: RN70_00480.
- 3-Oxoadipyl-CoA <=> Succinyl-CoA. Succinyl-CoA + Acetyl-CoA <=> CoA + 3-Oxoadipyl-CoA (R00829, EC 2.3.1.16). Catalysed by acetyl-CoA acyltransferase: RN70_01585.
- L-Leucine <=> 4-Methyl-2-oxopentanoate. L-Leucine + 2-Oxoglutarate <=> 4-Methyl-2-oxopentanoate + L-Glutamate (R01090, EC 2.6.1.42). Catalysed by branched-chain amino acid aminotransferase: RN70_11190.
- 4-Methyl-2-oxopentanoate + Thiamin diphosphate <=> 3-Methyl-1-hydroxybutyl-ThPP + CO2 (R07601, EC 1.2.4.4). Catalysed by 2-oxoisovalerate dehydrogenase E1 component subunit alpha: RN70_06385; 2-oxoisovalerate dehydrogenase E1 component subunit beta: RN70_06390.
- 3-Methyl-1-hydroxybutyl-ThPP + Enzyme N6-(lipoyl)lysine <=> [Dihydrolipoyllysine-residue (2-methylpropanoyl)transferase] S-(3-methylbutanoyl)dihydrolipoyllysine + Thiamin diphosphate (R07602, EC 1.2.4.4). Catalysed by 2-oxoisovalerate dehydrogenase E1 component subunit alpha: RN70_06385; 2-oxoisovalerate dehydrogenase E1 component subunit beta: RN70_06390.
- [Dihydrolipoyllysine-residue (2-methylpropanoyl)transferase] S-(3-methylbutanoyl)dihydrolipoyllysine <=> 3-Methylbutanoyl-CoA + Enzyme N6-(dihydrolipoyl)lysine. 3-Methylbutanoyl-CoA + Enzyme N6-(dihydrolipoyl)lysine <=> CoA + [Dihydrolipoyllysine-residue (2-methylpropanoyl)transferase] S-(3-methylbutanoyl)dihydrolipoyllysine (R04097, EC 2.3.1.168). Catalysed by 2-oxoisovalerate dehydrogenase E2 component (dihydrolipoyl transacylase): RN70_06395.
- D-Fructose 6-phosphate <=> D-Mannose 6-phosphate. D-Mannose 6-phosphate <=> D-Fructose 6-phosphate (R00772, EC 5.3.1.8). Catalysed by mannose-6-phosphate isomerase: RN70_03665.
- Anthraniloyl-CoA <=> 2-Methylquinolin-4-ol. Anthraniloyl-CoA + 2 Malonyl-CoA <=> 2-Methylquinolin-4-ol + 3 CO2 + 3 CoA (R12049, EC 2.3.1.-). Catalysed by acyl carrier protein: RN70_08155.
- Indoleglycerol phosphate <=> Indole. Indoleglycerol phosphate <=> Indole + D-Glyceraldehyde 3-phosphate (R02340, EC 4.2.1.20). Catalysed by tryptophan synthase alpha chain: RN70_02310; tryptophan synthase beta chain: RN70_02305.
- Acetate <=> Acetyl-CoA. ATP + Acetate + CoA <=> AMP + Diphosphate + Acetyl-CoA (R00235, EC 6.2.1.1). Catalysed by acetyl-CoA synthetase: RN70_05355.
- 5,10-Methylenetetrahydrofolate <=> 5-Methyltetrahydrofolate. 5-Methyltetrahydrofolate + NAD+ <=> 5,10-Methylenetetrahydrofolate + NADH + H+ (R07168, EC 1.5.1.54). Catalysed by methionine synthase / methylenetetrahydrofolate reductase (NADH): RN70_12185.
- Adenosine <=> Inosine. Adenosine + H2O <=> Inosine + Ammonia (R01560, EC 3.5.4.4). Catalysed by adenosine deaminase: RN70_12110; purine-nucleoside/S-methyl-5'-thioadenosine phosphorylase / adenosine deaminase: RN70_08415.
- Inosine <=> Hypoxanthine. Inosine + Orthophosphate <=> Hypoxanthine + alpha-D-Ribose 1-phosphate (R01863, EC 2.4.2.1). Catalysed by purine-nucleoside phosphorylase: RN70_03685; purine-nucleoside/S-methyl-5'-thioadenosine phosphorylase / adenosine deaminase: RN70_08415.
- Thiamin monophosphate <=> Thiamine. Thiamin monophosphate + H2O <=> Thiamine + Orthophosphate (R02135, EC 3.1.3.100). Catalysed by ribosome biogenesis GTPase / thiamine phosphate phosphatase: RN70_08220.
- Thiamine <=> Thiamin diphosphate. ATP + Thiamine <=> AMP + Thiamin diphosphate (R00619, EC 2.7.6.2). Catalysed by thiamine pyrophosphokinase: RN70_08210.
- 2-trans,6-trans-Farnesal <=> Farnesoic acid. 2-trans,6-trans-Farnesal + NAD+ + H2O <=> Farnesoic acid + NADH + H+ (R08146, EC 1.2.1.3). Catalysed by aldehyde dehydrogenase (NAD+): RN70_02455, RN70_03770.
- L-Threonine <=> 2-Oxobutanoate. L-Threonine <=> 2-Oxobutanoate + Ammonia (R00996, EC 4.3.1.19). Catalysed by threonine dehydratase: RN70_01170, RN70_04080.
- Pimelate <=> Pimeloyl-CoA. ATP + Pimelate + CoA <=> AMP + Diphosphate + Pimeloyl-CoA (R03209, EC 6.2.1.14). Catalysed by 6-carboxyhexanoate--CoA ligase: RN70_01215.
- 7,8-Dihydroneopterin 3'-triphosphate <=> 6-Pyruvoyltetrahydropterin. 7,8-Dihydroneopterin 3'-triphosphate <=> 6-Pyruvoyltetrahydropterin + Triphosphate (R04286, EC 4.2.3.12). Catalysed by 6-pyruvoyltetrahydropterin/6-carboxytetrahydropterin synthase: RN70_02320, RN70_10455.
- Ammonia <=> L-Glutamine. ATP + L-Glutamate + Ammonia <=> ADP + Orthophosphate + L-Glutamine (R00253, EC 6.3.1.2). Catalysed by glutamine synthetase: RN70_07680.
- (2R)-3-Sulfolactate <=> 3-Sulfopyruvate. (2R)-3-Sulfolactate + NAD+ <=> 3-Sulfopyruvate + NADH + H+ (R07136, EC 1.1.1.37). Catalysed by malate dehydrogenase: RN70_10535.
- L-Arginine <=> L-Ornithine + Urea. L-Arginine + H2O <=> L-Ornithine + Urea (R00551, EC 3.5.3.1). Catalysed by arginase: RN70_03625.
- L-Tyrosine <=> 3-(4-Hydroxyphenyl)pyruvate. L-Tyrosine + 2-Oxoglutarate <=> 3-(4-Hydroxyphenyl)pyruvate + L-Glutamate (R00734, EC 2.6.1.9). Catalysed by histidinol-phosphate aminotransferase: RN70_01880, RN70_10385.
- O-Phospho-L-homoserine <=> L-Threonine. O-Phospho-L-homoserine + H2O <=> L-Threonine + Orthophosphate (R01466, EC 4.2.3.1). Catalysed by threonine synthase: RN70_07445.
- Ascorbate <=> L-Ascorbate 6-phosphate. Protein N(pi)-phospho-L-histidine + Ascorbate <=> Protein histidine + L-Ascorbate 6-phosphate (R07671, EC 2.7.1.194). Catalysed by ascorbate PTS system EIIA or EIIAB component: RN70_01675; ascorbate PTS system EIIB component: RN70_01680; ascorbate PTS system EIIC component: RN70_01685.
- L-Serine <=> Pyruvate. L-Serine <=> Pyruvate + Ammonia (R00220, EC 4.3.1.17, 4.3.1.19). Catalysed by L-serine dehydratase: RN70_02430, RN70_02435, RN70_08185, RN70_08190; threonine dehydratase: RN70_01170, RN70_04080.
- 3-Aminopropanal <=> beta-Alanine. 3-Aminopropanal + NAD+ + H2O <=> beta-Alanine + NADH + H+ (R00904, EC 1.2.1.3). Catalysed by aldehyde dehydrogenase (NAD+): RN70_02455, RN70_03770.
- 8-Amino-7-(carboxyamino)nonanoate <=> Dethiobiotin. 8-Amino-7-(carboxyamino)nonanoate + ATP <=> Dethiobiotin + ADP + Orthophosphate (R12934, EC 6.3.3.3). Catalysed by dethiobiotin synthetase: RN70_01200.
- Decaprenol phosphate + UDP-N-acetyl-D-glucosamine <=> GlcNAc-pyrophosphoryldecaprenol. UDP-N-acetyl-D-glucosamine + Decaprenol phosphate <=> UMP + GlcNAc-pyrophosphoryldecaprenol (R12075, EC 2.7.8.35). Catalysed by UDP-GlcNAc:undecaprenyl-phosphate/decaprenyl-phosphate GlcNAc-1-phosphate transferase: RN70_10285.
- 1D-myo-Inositol 3-phosphate <=> myo-Inositol. 1D-myo-Inositol 3-phosphate + H2O <=> myo-Inositol + Orthophosphate (R01187, EC 3.1.3.25). Catalysed by myo-inositol-1(or 4)-monophosphatase: RN70_02935, RN70_08675.
- N4-Acetylaminobutanal <=> 4-Acetamidobutanoate. N4-Acetylaminobutanal + NAD+ + H2O <=> 4-Acetamidobutanoate + NADH + H+ (R05050, EC 1.2.1.3). Catalysed by aldehyde dehydrogenase (NAD+): RN70_02455, RN70_03770.
- 1-Acyl-sn-glycerol 3-phosphate <=> Phosphatidate. Phosphatidate + CoA <=> 1-Acyl-sn-glycerol 3-phosphate + Acyl-CoA (R02241, EC 2.3.1.51). Catalysed by 1-acyl-sn-glycerol-3-phosphate acyltransferase: RN70_05380.
- [Lipoyl-carrier protein E2]-N6-octanoyl-L-lysine <=> Enzyme N6-(dihydrolipoyl)lysine. [Lipoyl-carrier protein E2]-N6-octanoyl-L-lysine + [Fe-S] cluster scaffold protein carrying a [4Fe-4S]2+ cluster + 2 S-Adenosyl-L-methionine + 2 Reduced [2Fe-2S] ferredoxin + 8 H+ <=> Enzyme N6-(dihydrolipoyl)lysine + [Fe-S] cluster scaffold protein + 2 Hydrogen sulfide + 4 Fe2+ + 2 L-Methionine + 2 5'-Deoxyadenosine + 2 Oxidized [2Fe-2S] ferredoxin (R12423, EC 2.8.1.8). Catalysed by lipoyl synthase: RN70_09605.
- 2,5-Dioxopentanoate <=> 2-Oxoglutarate. 2,5-Dioxopentanoate + NADP+ + H2O <=> 2-Oxoglutarate + NADPH + H+ (R00264, EC 1.2.1.3). Catalysed by aldehyde dehydrogenase (NAD+): RN70_02455, RN70_03770.
- 3-Phospho-D-glycerate <=> 3-Phosphonooxypyruvate. 3-Phospho-D-glycerate + NAD+ <=> 3-Phosphonooxypyruvate + NADH + H+ (R01513, EC 1.1.1.95). Catalysed by D-3-phosphoglycerate dehydrogenase / 2-oxoglutarate reductase: RN70_05390.
- Succinate semialdehyde <=> Succinate. Succinate semialdehyde + NAD+ + H2O <=> Succinate + NADH + H+ (R00713, EC 1.2.1.16). Catalysed by succinate-semialdehyde dehydrogenase / glutarate-semialdehyde dehydrogenase: gabD.
- Succinate semialdehyde <=> Succinate. Succinate semialdehyde + NADP+ + H2O <=> Succinate + NADPH + H+ (R00714, EC 1.2.1.16, 1.2.1.79). Catalysed by succinate-semialdehyde dehydrogenase / glutarate-semialdehyde dehydrogenase: gabD.
- Phosphatidate <=> CDP-diacylglycerol. CTP + Phosphatidate <=> Diphosphate + CDP-diacylglycerol (R01799, EC 2.7.7.41). Catalysed by phosphatidate cytidylyltransferase: RN70_08000.
- L-Arogenate <=> L-Phenylalanine. L-Arogenate <=> L-Phenylalanine + H2O + CO2 (R00691, EC 4.2.1.51). Catalysed by prephenate dehydratase: RN70_04360.
- L-Glutamate 5-semialdehyde <=> L-Glutamate. L-Glutamate 5-semialdehyde + NADP+ + H2O <=> L-Glutamate + NADPH + H+ (R13148, EC 1.2.1.88). Catalysed by 1-pyrroline-5-carboxylate dehydrogenase: RN70_09455.
- Nitrate <=> Nitrite. Nitrate + Hydroquinone <=> Nitrite + Quinone + H2O (R09497, EC 1.7.5.1). Catalysed by nitrate reductase / nitrite oxidoreductase, alpha subunit: narZ; nitrate reductase / nitrite oxidoreductase, beta subunit: narH; nitrate reductase gamma subunit: RN70_02530.
- D-Glucose 1-phosphate <=> D-Glucose 6-phosphate (R08639, EC 5.4.2.2). Catalysed by phosphoglucomutase: RN70_08985.
- Hexadecanoic acid <=> Palmitoyl-CoA. ATP + Hexadecanoic acid + CoA <=> AMP + Palmitoyl-CoA + Diphosphate (R01280, EC 6.2.1.3). Catalysed by long-chain-fatty-acid---CoA ligase: RN70_01600.
- D-Ribose 5-phosphate <=> 5-Phospho-alpha-D-ribose 1-diphosphate. ATP + D-Ribose 5-phosphate <=> AMP + 5-Phospho-alpha-D-ribose 1-diphosphate (R01049, EC 2.7.6.1). Catalysed by ribose-phosphate pyrophosphokinase: RN70_11590.
- D-Ribose 5-phosphate + D-Glyceraldehyde 3-phosphate + L-Glutamine <=> Pyridoxal phosphate. D-Ribose 5-phosphate + D-Glyceraldehyde 3-phosphate + L-Glutamine <=> Pyridoxal phosphate + L-Glutamate + 3 H2O + Orthophosphate (R10089, EC 4.3.3.6). Catalysed by pyridoxal 5'-phosphate synthase pdxS subunit: RN70_11380; pyridoxal 5'-phosphate synthase pdxT subunit: RN70_11375.
- 2-Oxoadipate <=> Glutaryl-CoA. 2-Oxoadipate + CoA + NAD+ <=> Glutaryl-CoA + CO2 + NADH + H+ (R01933, EC 1.2.1.-). Catalysed by dihydrolipoyl dehydrogenase: RN70_06380, RN70_08725; 2-oxoglutarate dehydrogenase E2 component (dihydrolipoamide succinyltransferase): RN70_06795.
- Malonyl-[acyl-carrier protein] + Hexadecanoyl-[acp] <=> 3-Oxostearoyl-[acp]. Hexadecanoyl-[acp] + Malonyl-[acyl-carrier protein] <=> 3-Oxostearoyl-[acp] + Acyl-carrier protein + CO2 (R07762, EC 2.3.1.179). Catalysed by 3-oxoacyl-[acyl-carrier-protein] synthase II: RN70_09350.
- 3-Oxostearoyl-[acp] <=> (3R)-3-Hydroxyoctadecanoyl-[acyl-carrier protein]. 3-Oxostearoyl-[acp] + NADPH + H+ <=> (3R)-3-Hydroxyoctadecanoyl-[acyl-carrier protein] + NADP+ (R07763, EC 1.1.1.100). Catalysed by 3-oxoacyl-[acyl-carrier protein] reductase: RN70_07835, RN70_08160.
- (3R)-3-Hydroxyoctadecanoyl-[acyl-carrier protein] <=> (2E)-Octadecenoyl-[acp]. (3R)-3-Hydroxyoctadecanoyl-[acyl-carrier protein] <=> (2E)-Octadecenoyl-[acp] + H2O (R07764, EC 2.3.1.-, 4.2.1.-). Catalysed by 3-hydroxyacyl-[acyl-carrier-protein] dehydratase: RN70_03890.
- (2E)-Octadecenoyl-[acp] <=> Octadecanoyl-[acyl-carrier protein]. (2E)-Octadecenoyl-[acp] + NADH + H+ <=> Octadecanoyl-[acyl-carrier protein] + NAD+ (R07765, EC 1.3.1.9). Catalysed by enoyl-[acyl-carrier protein] reductase I: RN70_09220.
- Octanoic acid <=> [Lipoyl-carrier protein E2]-N6-octanoyl-L-lysine. ATP + Octanoic acid + Lipoyl-carrier protein E2 <=> [Lipoyl-carrier protein E2]-N6-octanoyl-L-lysine + AMP + Diphosphate (R12429, EC 6.3.1.20). Catalysed by lipoate---protein ligase: RN70_09115.
- CoA <=> Acyl-carrier protein. CoA + Apo-[acyl-carrier protein] <=> Adenosine 3',5'-bisphosphate + Acyl-carrier protein (R01625, EC 2.7.8.7). Catalysed by holo-[acyl-carrier protein] synthase: RN70_04005.
- Acetoacetyl-CoA <=> (S)-3-Hydroxybutanoyl-CoA. (S)-3-Hydroxybutanoyl-CoA + NADP+ <=> Acetoacetyl-CoA + NADPH + H+ (R01976, EC 1.1.1.157). Catalysed by 3-hydroxybutyryl-CoA dehydrogenase: RN70_00480.
- Propanoyl-CoA <=> Propanoyl phosphate. Propanoyl-CoA + Orthophosphate <=> Propanoyl phosphate + CoA (R00921, EC 2.3.1.8). Catalysed by phosphate acetyltransferase: eutD.
- Propanoyl-CoA <=> 2-Methylacetoacetyl-CoA. Propanoyl-CoA + Acetyl-CoA <=> CoA + 2-Methylacetoacetyl-CoA (R00927, EC 2.3.1.16). Catalysed by acetyl-CoA acyltransferase: RN70_01585.
- Propanoyl-CoA <=> Enzyme N6-(S-propyldihydrolipoyl)lysine. Propanoyl-CoA + Enzyme N6-(dihydrolipoyl)lysine <=> CoA + Enzyme N6-(S-propyldihydrolipoyl)lysine (R10998, EC 2.3.1.168). Catalysed by 2-oxoisovalerate dehydrogenase E2 component (dihydrolipoyl transacylase): RN70_06395.
- L-Glutamate <=> L-Glutamine. L-Glutamine + H2O <=> L-Glutamate + Ammonia (R00256, EC 3.5.1.2, 6.3.5.5). Catalysed by carbamoyl-phosphate synthase large subunit: RN70_08320; carbamoyl-phosphate synthase small subunit: RN70_08325; phosphoribosylformylglycinamidine synthase subunit PurQ / glutaminase: RN70_08860.
- 2-Oxoglutaramate <=> 2-Oxoglutarate. 2-Oxoglutaramate + H2O <=> 2-Oxoglutarate + Ammonia (R00269, EC 3.5.1.3). Catalysed by omega-amidase: RN70_04190.
- L-Glutamate <=> D-Glutamate (R00260, EC 5.1.1.3). Catalysed by glutamate racemase: RN70_08495.
- 2-Oxoglutarate <=> L-Glutamate. 2 L-Glutamate + NADP+ <=> L-Glutamine + 2-Oxoglutarate + NADPH + H+ (R00114, EC 1.4.1.13). Catalysed by glutamate synthase (NADPH) large chain: RN70_11745; glutamate synthase (NADPH) small chain: RN70_11740.
- L-Glutamate <=> (S)-1-Pyrroline-5-carboxylate. (S)-1-Pyrroline-5-carboxylate + NAD+ + 2 H2O <=> L-Glutamate + NADH + H+ (R00707, EC 1.2.1.88). Catalysed by 1-pyrroline-5-carboxylate dehydrogenase: RN70_09455.
- 2-Oxoglutarate <=> L-Glutamate. L-Glutamate + NAD+ + H2O <=> 2-Oxoglutarate + Ammonia + NADH + H+ (R00243, EC 1.4.1.2). Catalysed by glutamate dehydrogenase: RN70_09445.
- L-erythro-4-Hydroxyglutamate <=> L-1-Pyrroline-3-hydroxy-5-carboxylate. L-1-Pyrroline-3-hydroxy-5-carboxylate + NAD+ + 2 H2O <=> L-erythro-4-Hydroxyglutamate + NADH + H+ (R04444, EC 1.2.1.88). Catalysed by 1-pyrroline-5-carboxylate dehydrogenase: RN70_09455.
- L-erythro-4-Hydroxyglutamate <=> L-1-Pyrroline-3-hydroxy-5-carboxylate. L-1-Pyrroline-3-hydroxy-5-carboxylate + NADP+ + 2 H2O <=> L-erythro-4-Hydroxyglutamate + NADPH + H+ (R04445, EC 1.2.1.88). Catalysed by 1-pyrroline-5-carboxylate dehydrogenase: RN70_09455.
- L-erythro-4-Hydroxyglutamate <=> L-4-Hydroxyglutamate semialdehyde. L-erythro-4-Hydroxyglutamate + NADH + H+ <=> L-4-Hydroxyglutamate semialdehyde + NAD+ + H2O (R05051, EC 1.2.1.88). Catalysed by 1-pyrroline-5-carboxylate dehydrogenase: RN70_09455.
- (4R)-4-Hydroxy-2-oxoglutarate <=> L-erythro-4-Hydroxyglutamate. D-Aspartate + (4R)-4-Hydroxy-2-oxoglutarate <=> Oxaloacetate + L-erythro-4-Hydroxyglutamate (R05053, EC 2.6.1.21). Catalysed by D-alanine transaminase: RN70_05270.
- Pyridoxine <=> Pyridoxine phosphate. ATP + Pyridoxine <=> ADP + Pyridoxine phosphate (R01909, EC 2.7.1.35). Catalysed by pyridoxine kinase: RN70_11090.
- Glycine <=> L-2-Amino-3-oxobutanoic acid. Acetyl-CoA + Glycine <=> CoA + L-2-Amino-3-oxobutanoic acid (R00371, EC 2.3.1.29). Catalysed by glycine C-acetyltransferase: RN70_11200.
- Ammonia <=> Carbamoyl phosphate. ATP + Ammonia + HCO3- <=> ADP + Carbamoyl phosphate + H2O (R00150, EC 2.7.2.2). Catalysed by carbamate kinase: RN70_00640, RN70_00850.
- Acetate <=> Acetyl adenylate. ATP + Acetate <=> Diphosphate + Acetyl adenylate (R00316, EC 6.2.1.1). Catalysed by acetyl-CoA synthetase: RN70_05355.
- Acetyl adenylate <=> Acetyl-CoA. Acetyl adenylate + CoA <=> AMP + Acetyl-CoA (R00236, EC 6.2.1.1). Catalysed by acetyl-CoA synthetase: RN70_05355.
- Acetaldehyde <=> Acetate. Acetaldehyde + NAD+ + H2O <=> Acetate + NADH + H+ (R00710, EC 1.2.1.3). Catalysed by aldehyde dehydrogenase (NAD+): RN70_02455, RN70_03770.
- (S)-Lactate <=> Lactoyl-CoA. Lactoyl-CoA + Propanoate <=> (S)-Lactate + Propanoyl-CoA (R01449, EC 2.8.3.1). Catalysed by propionate CoA-transferase: RN70_01605.
- Pyruvate <=> Acetyl phosphate. Pyruvate + Orthophosphate + Oxygen <=> Acetyl phosphate + Hydrogen peroxide + CO2 (R00207, EC 1.2.3.3). Catalysed by pyruvate oxidase: RN70_04560.
- Acetyl phosphate <=> Acetate. Acetyl phosphate + H2O <=> Acetate + Orthophosphate (R00317, EC 3.6.1.7). Catalysed by acylphosphatase: RN70_06840.
- Pyruvate <=> Acetyl-CoA. Acetyl-CoA + Formate <=> CoA + Pyruvate (R00212, EC 2.3.1.54). Catalysed by formate C-acetyltransferase: RN70_02400.
- Pyruvate <=> (S)-Lactate. (S)-Lactate + NAD+ <=> Pyruvate + NADH + H+ (R00703, EC 1.1.1.27). Catalysed by L-lactate dehydrogenase: RN70_01150, RN70_02565, RN70_05210.
- Pyruvate <=> (R)-Lactate. (R)-Lactate + NAD+ <=> Pyruvate + NADH + H+ (R00704, EC 1.1.1.28). Catalysed by D-lactate dehydrogenase: RN70_10055.
- Pyruvate <=> L-Cysteine. L-Cysteine + H2O <=> Hydrogen sulfide + Pyruvate + Ammonia (R00782, EC 4.4.1.1, 4.4.1.13). Catalysed by cysteine-S-conjugate beta-lyase: RN70_12180; cystathionine gamma-lyase / homocysteine desulfhydrase: RN70_11795.
- L-Cystine <=> Thiocysteine. L-Cystine + H2O <=> Pyruvate + Ammonia + Thiocysteine (R02408, EC 4.4.1.1, 4.4.1.13). Catalysed by cysteine-S-conjugate beta-lyase: RN70_12180; cystathionine gamma-lyase / homocysteine desulfhydrase: RN70_11795.
- Pyruvate <=> D-Alanine. D-Alanine + 2-Oxoglutarate <=> Pyruvate + D-Glutamate (R01148, EC 2.6.1.21). Catalysed by D-alanine transaminase: RN70_05270.
- D-Alanine <=> D-Alanyl-D-alanine. ATP + 2 D-Alanine <=> ADP + Orthophosphate + D-Alanyl-D-alanine (R01150, EC 6.3.2.4). Catalysed by D-alanine-D-alanine ligase: ddl (RN70_03975).
- D-Alanine <=> O-D-Alanyl-poly(ribitol phosphate). ATP + D-Alanine + Poly(ribitol phosphate) <=> AMP + Diphosphate + O-D-Alanyl-poly(ribitol phosphate) (R02718, EC 6.1.1.13). Catalysed by D-alanine--poly(phosphoribitol) ligase subunit 1: RN70_09140; D-alanine--poly(phosphoribitol) ligase subunit 2: RN70_09150.
- Pyruvate <=> D-Alanine. D-Amino acid + Pyruvate <=> 2-Oxo acid + D-Alanine (R01344, EC 2.6.1.21). Catalysed by D-alanine transaminase: RN70_05270.
- L-Cysteine + [Enzyme]-cysteine <=> [Enzyme]-S-sulfanylcysteine. [Enzyme]-cysteine + L-Cysteine <=> [Enzyme]-S-sulfanylcysteine + L-Alanine (R07460, EC 2.8.1.7). Catalysed by cysteine desulfurase: RN70_01055, RN70_05430, RN70_05840.
- Phosphoenolpyruvate <=> Pyruvate. Nucleoside triphosphate + Pyruvate <=> NDP + Phosphoenolpyruvate (R02320, EC 2.7.1.40). Catalysed by pyruvate kinase: RN70_05535.
- Oxaloacetate <=> L-Aspartate. L-Aspartate + H2O + Oxygen <=> Oxaloacetate + Ammonia + Hydrogen peroxide (R00357, EC 1.4.3.16). Catalysed by L-aspartate oxidase: RN70_01060.
- Glyoxylate <=> Glycolate. Glycolate + NAD+ <=> Glyoxylate + NADH + H+ (R00717, EC 1.1.1.26). Catalysed by glyoxylate reductase: RN70_09580.
- 2-Oxoglutarate <=> Succinyl-CoA. 2-Oxoglutarate + CoA + NAD+ <=> Succinyl-CoA + CO2 + NADH + H+ (R08549, EC 1.2.1.105). Catalysed by 2-oxoglutarate dehydrogenase E1 component: RN70_06790; dihydrolipoyl dehydrogenase: RN70_06380, RN70_08725; 2-oxoglutarate dehydrogenase E2 component (dihydrolipoamide succinyltransferase): RN70_06795.
- D-Glutamate <=> D-Glutamine. D-Glutamine + H2O <=> D-Glutamate + Ammonia (R01579, EC 3.5.1.2). Catalysed by phosphoribosylformylglycinamidine synthase subunit PurQ / glutaminase: RN70_08860.
- (S)-Methylmalonate semialdehyde <=> Methylmalonate. (S)-Methylmalonate semialdehyde + NAD+ + H2O <=> Methylmalonate + NADH + H+ (R03869, EC 1.2.1.3). Catalysed by aldehyde dehydrogenase (NAD+): RN70_02455, RN70_03770.
- 2-Methylpropanoyl-CoA <=> [Dihydrolipoyllysine-residue (2-methylpropanoyl)transferase] S-(2-methylpropanoyl)dihydrolipoyllysine. 2-Methylpropanoyl-CoA + Enzyme N6-(dihydrolipoyl)lysine <=> CoA + [Dihydrolipoyllysine-residue (2-methylpropanoyl)transferase] S-(2-methylpropanoyl)dihydrolipoyllysine (R02662, EC 2.3.1.168). Catalysed by 2-oxoisovalerate dehydrogenase E2 component (dihydrolipoyl transacylase): RN70_06395.
- D-Phenylalanine <=> Phenylpyruvate. D-Phenylalanine + 2-Oxoglutarate <=> Phenylpyruvate + D-Glutamate (R01582, EC 2.6.1.21). Catalysed by D-alanine transaminase: RN70_05270.
- Itaconate <=> Itaconyl-CoA. ATP + Itaconate + CoA <=> ADP + Orthophosphate + Itaconyl-CoA (R02404, EC 6.2.1.5). Catalysed by succinyl-CoA synthetase alpha subunit: RN70_08065; succinyl-CoA synthetase beta subunit: sucC.
- GTP <=> Guanosine 3'-diphosphate 5'-triphosphate. ATP + GTP <=> AMP + Guanosine 3'-diphosphate 5'-triphosphate (R00429, EC 2.7.6.5). Catalysed by GTP diphosphokinase / guanosine-3',5'-bis(diphosphate) 3'-diphosphatase: RN70_05785; GTP pyrophosphokinase: RN70_09265.
- Guanosine 3'-diphosphate 5'-triphosphate <=> Guanosine 3',5'-bis(diphosphate). Guanosine 3'-diphosphate 5'-triphosphate + H2O <=> Guanosine 3',5'-bis(diphosphate) + Orthophosphate (R03409, EC 3.6.1.11, 3.6.1.40). Catalysed by exopolyphosphatase / guanosine-5'-triphosphate,3'-diphosphate pyrophosphatase: RN70_04830.
- Guanosine 3',5'-bis(diphosphate) <=> GDP. Guanosine 3',5'-bis(diphosphate) + H2O <=> GDP + Diphosphate (R00336, EC 3.1.7.2). Catalysed by GTP diphosphokinase / guanosine-3',5'-bis(diphosphate) 3'-diphosphatase: RN70_05785.
- GDP <=> GTP. GTP + Pyruvate <=> GDP + Phosphoenolpyruvate (R00430, EC 2.7.1.40). Catalysed by pyruvate kinase: RN70_05535.
- Guanine <=> GMP. GMP + Diphosphate <=> Guanine + 5-Phospho-alpha-D-ribose 1-diphosphate (R01229, EC 2.4.2.22, 2.4.2.8). Catalysed by hypoxanthine phosphoribosyltransferase: RN70_11510; xanthine phosphoribosyltransferase: RN70_12040.
- Xanthine <=> Xanthosine 5'-phosphate. Xanthosine 5'-phosphate + Diphosphate <=> Xanthine + 5-Phospho-alpha-D-ribose 1-diphosphate (R02142, EC 2.4.2.22, 2.4.2.8). Catalysed by hypoxanthine phosphoribosyltransferase: RN70_11510; xanthine phosphoribosyltransferase: RN70_12040.

The pathway described above: Metabolic pathways - Staphylococcus schleiferi 2317-03
KEGG pathway sscz01100
